KBase model GCF_000013145.1: Valine, leucine and isoleucine degradation
Organism: Ehrlichia chaffeensis str. Arkansas
12 reactions and 1 gene.
The model file names no subsystems; reactions are grouped by the subsystem or pathway that their identifiers have in BiGG, VMH, KEGG or MetaCyc, so a group may be only a fragment of its pathway.

reaction | equation | compartment | EC | gene rule | PMID
rxn02933_c0: (2S,3S)-3-hydroxy-2-methylbutanoyl-CoA:NAD+ oxidoreductase | NAD + 2-methyl-3-hydroxy-butyryl-CoA <-> NADH + H+ + 2-Methylacetoacetyl-CoA | cytosol | 1.1.1.178, 1.1.1.35 | ECH_RS02460 | -
rxn02949_c0: (S)-3-Hydroxyisobutyryl-CoA hydro-lyase | H2O + Methacrylyl-CoA <-> (S)-3-Hydroxyisobutyryl-CoA | cytosol | 4.2.1.17 | ECH_RS02460 | -
rxn02934_c0: (2S,3S)-3-Hydroxy-2-methylbutanoyl-CoA hydro-liase | 2-methyl-3-hydroxy-butyryl-CoA <-> H2O + Tiglyl-CoA | cytosol | 4.2.1.17 | ECH_RS02460 | -
rxn00804_c0: L-leucine:NAD+ oxidoreductase(deaminating) | NADH + NH3 + H+ + 4MOP -> H2O + NAD + L-Leucine | cytosol | 1.4.1.9 | - | -
rxn01504_c0: (S)-3-Hydroxy-3-methylglutaryl-CoA hydro-lyase (trans-3-methylglutaconyl-CoA-forming) | HMG-CoA -> H2O + 3-Methylglutaconyl-CoA | cytosol | 4.2.1.18 | - | -
rxn02889_c0: 3-Methylcrotonoyl-CoA:carbon-dioxide ligase (ADP-forming) | ADP + Phosphate + H+ + 3-Methylglutaconyl-CoA -> ATP + H2CO3 + Dimethylacryloyl-CoA | cytosol | 6.4.1.4 | - | -
rxn02866_c0: 3-Methylbutanoyl-CoA:(acceptor) 2,3-oxidoreductase | FADH2 + Dimethylacryloyl-CoA -> FAD + H+ + Isovaleryl-CoA | cytosol | 1.3.8.4, 1.3.99.10, 1.3.99.3 | - | -
rxn00676_c0: acetyl-CoA:propanoyl-CoA 2-C-acetyltransferase | Acetyl-CoA + Propionyl-CoA -> CoA + 2-Methylacetoacetyl-CoA | cytosol | 2.3.1.16, 2.3.1.9 | - | -
rxn01575_c0: L-Isoleucine:2-oxoglutarate aminotransferase | L-Glutamate + 3MOP -> 2-Oxoglutarate + L-Isoleucine | cytosol | 2.6.1.42 | - | -
rxn01045_c0: L-Valine:NAD+ oxidoreductase(deaminating) | NADH + NH3 + H+ + 3-Methyl-2-oxobutanoate -> H2O + NAD + L-Valine | cytosol | 1.4.1.-, 1.4.1.23, 1.4.1.9 | - | -
rxn00602_c0: (R)-Methylmalonyl-CoA CoA-carbonylmutase | Succinyl-CoA -> L-methylmalonyl-CoA | cytosol | 5.4.99.2 | - | -
rxn01996_c0: Methylmalonyl-CoA epimerase | L-methylmalonyl-CoA -> D-methylmalonyl-CoA | cytosol | 5.1.99.1 | - | -